Glycolysis / Gluconeogenesis in an organism or community that the file does not name
Subsystem of SRR9206279.asm1 (Gibbons-Lab/2021_microbiome_course_data), a genome-scale metabolic model of an organism or community that the file does not name. It holds 29 reactions and 45 genes.
The model file names no subsystems; reactions are grouped by the subsystem or pathway that their identifiers have in BiGG, VMH, KEGG or MetaCyc, so a group may be only a fragment of its pathway.

reaction | equation | compartment | EC | gene rule | PMID
Alcohol dehydrogenase (ethanol, NADP) | Ethanol + Nicotinamide adenine dinucleotide phosphate <-> Acetaldehyde + H+ + Nicotinamide adenine dinucleotide phosphate - reduced | cytosol | 1.1.1.1, 1.1.1.184, 1.1.1.2, 1.1.1.21, 1.1.1.71 | k141_14_371 or k141_32_174 or k141_47_21 | -
Enolase | D-Glycerate 2-phosphate <-> H2O + Phosphoenolpyruvate | cytosol | 4.2.1.11 | k141_31_8 | -
Pyruvate kinase | ADP + H+ + Phosphoenolpyruvate -> ATP + Pyruvate | cytosol | 2.7.1.40 | k141_16_128 or k141_21_55 | -
L-lactate dehydrogenase | L-Lactate + Nicotinamide adenine dinucleotide <-> H+ + Nicotinamide adenine dinucleotide - reduced + Pyruvate | cytosol | 1.1.1.27 | k141_43_146 | -
Pyruvate dehydrogenase | Coenzyme A + Nicotinamide adenine dinucleotide + Pyruvate -> Acetyl-CoA + CO2 + Nicotinamide adenine dinucleotide - reduced | cytosol | 1.2.1.51, 1.2.4.1, 1.8.1.4, 2.3.1.12 | k141_37_68 or k141_8_75 or (k141_37_66 and k141_37_68) or (k141_37_69 and k141_8_75) or (k141_32_33 and k141_37_68 and k141_37_69) or (k141_37_66 and k141_37_68 and k141_37_69) or (k141_37_68 and k141_37_69 and k141_8_75) | -
Pyruvate-ferredoxin oxidoreductase | Coenzyme A + 2 Oxidized ferredoxin + Pyruvate -> Acetyl-CoA + CO2 + 2 Reduced ferredoxin + H+ | cytosol | 1.2.7.1, 1.2.7.11 | k141_33_35 or (k141_33_35 and k141_37_82 and k141_37_83 and k141_37_85) | -
Glucose-1-phosphatase | D-Glucose 1-phosphate + H2O -> D-Glucose + Phosphate | cytosol | 3.1.3.10 | k141_21_36 | -
Aldose 1-epimerase (glucose) | D-Glucose (glc__bD_c) <-> D-Glucose (glc__D_c) | cytosol | - | k141_16_52 | -
Hexokinase (D-glucose:ATP) | ATP + D-Glucose -> ADP + D-Glucose 6-phosphate + H+ | cytosol | 2.7.1.1, 2.7.1.2 | k141_37_193 or k141_42_287 or k141_7_119 | -
Glucose-6-phosphate phosphatase | D-Glucose 6-phosphate + H2O -> D-Glucose + Phosphate | cytosol | 3.1.3.58, 3.1.3.9 | k141_32_152 | -
Glucose-6-phosphate isomerase | D-Glucose 6-phosphate <-> D-Fructose 6-phosphate | cytosol | 5.3.1.9 | k141_27_102 | -
Fructose 6-phosphate aldolase | D-Fructose 6-phosphate <-> Dihydroxyacetone + Glyceraldehyde 3-phosphate | cytosol | 4.1.2 | k141_17_319 | -
Fructose-bisphosphate aldolase | D-Fructose 1,6-bisphosphate <-> Dihydroxyacetone phosphate + Glyceraldehyde 3-phosphate | cytosol | 4.1.2.13 | k141_17_327 or k141_33_5 | -
Triose-phosphate isomerase | Dihydroxyacetone phosphate <-> Glyceraldehyde 3-phosphate | cytosol | 5.3.1.1 | k141_17_345 or k141_1_13 | -
Glyceraldehyde-3-phosphate dehydrogenase | Glyceraldehyde 3-phosphate + Nicotinamide adenine dinucleotide + Phosphate <-> 3-Phospho-D-glyceroyl phosphate + H+ + Nicotinamide adenine dinucleotide - reduced | cytosol | 1.2.1.12, 1.2.1.59 | k141_20_137 | -
Phosphoglycerate kinase | 3-Phospho-D-glycerate + ATP <-> 3-Phospho-D-glyceroyl phosphate + ADP | cytosol | 2.7.2.3 | k141_17_345 | -
Glucose 6 phosphate isomerase | Beta D glucose 6 phosphate <-> D-Fructose 6-phosphate | cytosol | 5.3.1.9 | k141_27_102 | -
Phosphofructokinase | ATP + D-Fructose 6-phosphate -> ADP + D-Fructose 1,6-bisphosphate + H+ | cytosol | 2.7.1.11 | k141_17_172 or k141_21_53 or k141_27_163 | -
Fructose-bisphosphatase | D-Fructose 1,6-bisphosphate + H2O -> D-Fructose 6-phosphate + Phosphate | cytosol | 3.1.3.11 | k141_14_14 or k141_16_56 or k141_21_36 or k141_37_102 | -
Glucose-6-phosphateisomerase,glycosome | Alpha-D-glucose 6 phosphate <-> D-Fructose 6-phosphate | cytosol | - | k141_27_102 | -
Glucose-1-phosphatase | D-Glucose 1-phosphate + H2O -> D-Glucose + Phosphate | periplasm | 3.1.3.10 | k141_24_8 | -
Glycine-cleavage complex | Dihydrolipolprotein H2S2X + Nicotinamide adenine dinucleotide -> H+ + Lipoylprotein S2X + Nicotinamide adenine dinucleotide - reduced | cytosol | 1.8.1.4 | k141_32_33 or k141_8_75 or (k141_37_66 and k141_8_75) or (k141_14_289 and k141_16_29 and k141_37_66) | -
Glucose-1-phosphate adenylyltransferase | ATP + D-Glucose 1-phosphate + H+ -> ADPglucose + Diphosphate | cytosol | 2.7.7.27 | k141_32_86 | -
Glucokinase/hexokinase (glc-A) | ATP + Alpha D-glucose -> ADP + Alpha-D-glucose 6 phosphate + H+ | cytosol | - | k141_37_193 | -
Phosphoglucomutase | D-Glucose 1-phosphate <-> Alpha-D-glucose 6 phosphate | cytosol | 5.4.2.2, 5.4.2.5 | k141_32_44 | -
Phosphoenolpyruvate carboxykinase (GTP) | GTP + Oxaloacetate -> CO2 + GDP + Phosphoenolpyruvate | cytosol | 4.1.1.32 | k141_16_99 | -
Phosphoglycerate mutase | D-Glycerate 2-phosphate <-> 3-Phospho-D-glycerate | cytosol | 5.4.2.1, 5.4.2.11, 5.4.2.12 | k141_17_328 or k141_42_336 or k141_42_53 | -
1,4-alpha-glucan branching enzyme (glycogen -> bglycogen) | Glycogen C6H10O5 -> Branching glycogen | cytosol | 2.4.1.18 | k141_14_592 | -
Glycogen debranching enzyme (bglycogen -> glycogen) | Branching glycogen -> Glycogen C6H10O5 | cytosol | 2.4.1.18 | k141_14_592 | -